Quorum sensing - Streptococcus pneumoniae Hungary19A 6 (serotype 19A)
KEGG pathway spv02024
Organism: Streptococcus pneumoniae Hungary19A 6 (serotype 19A) (Prokaryotes > Bacteria > Bacilli > Streptococcus)
Derived from the reference map by orthology, which does not show that the pathway is active here.
Class: Cellular Processes > Cellular community - prokaryotes

[Interactions and regulation (reference wiring, genes placed by orthology)]
* SPH_0633 [agrC] activates SPH_0632 [agrA] by phosphorylation.
* SPH_0632 [agrA] induces expression of SPH_0632 [agrA] and SPH_0633 [agrC].
* SPH_2434 [comC] is linked to SPH_2433 [comD] via CSP/CSP.
* SPH_2433 [comD] activates SPH_2432 [comE] by phosphorylation.
* SPH_2432 [comE] induces expression of SPH_2434 [comC], SPH_2433 [comD], SPH_2432 [comE] and SPH_0642 [blpL].
* SPH_2432 [comE] indirectly activates SPH_0014 [comX1_2]/SPH_2163 [comX1_2].
* Oxygen activates SPH_0901 [ciaH].
* SPH_0901 [ciaH] activates SPH_0900 [ciaR] by phosphorylation.
* SPH_0900 [ciaR] represses expression of SPH_2434 [comC], SPH_2433 [comD] and SPH_2432 [comE].
* SPH_0142 [comR]/SPH_2131 [comR] induces expression of SPH_0014 [comX1_2]/SPH_2163 [comX1_2].
* SPH_0634 [blpC] is linked to SPH_0633 [agrC] via Blp.
* SPH_0632 [agrA] induces expression of SPH_0636 [blpA], SPH_0635 [blpB] and SPH_0634 [blpC].
* luxS is linked to R-THMF (relation type not given).

[Genes]
* luxS (SPH_0450): S-ribosylhomocysteinase LuxS [K07173; EC 4.4.1.21]
* trpE (SPH_1939): anthranilate synthase component I [K01657; EC 4.1.3.27]
* SPH_1938: para-aminobenzoate/anthranilate synthase glutamine amidotransferasecomponent II [K01658; EC 4.1.3.27]
* SPH_1804: 3-deoxy-7-phosphoheptulonate synthase [K01626; EC 2.5.1.54]
* SPH_1805: 3-deoxy-7-phosphoheptulonate synthase [K01626; EC 2.5.1.54]
* SPH_0850: ABC transporter substrate-binding protein - branched chain amino acid transport [K01999]
* SPH_0851: high-affinity branched-chain amino acid transport system permeaseprotein LivH (LIV-I protein H) [K01997]
* SPH_0852: ABC transporter membrane-spanning permease - branched chain amino acid transport [K01998]
* SPH_0853: high-affinity branched-chain amino acid transport ATP-binding proteinlivG (LIV-I protein G) [K01995]
* SPH_0854: high-affinity branched-chain amino acid transport ATP-binding proteinlivF (LIV-I protein F) [K01996]
* ribD (SPH_0281): riboflavin biosynthesis protein RibD [K11752; EC 3.5.4.26, 1.1.1.193]
* SPH_0633: histidine kinase [K07706; EC 2.7.13.3]
* SPH_0632: response regulator [K07707]
* SPH_2065: pneumolysin (Thiol-activated cytolysin) [K11031]
* SPH_2434: conserved domain protein [K12415]
* SPH_0148: transport/processing ATP-binding protein ComA [K12292; EC 3.4.22.-]
* SPH_0149: transport protein ComB [K12293]
* SPH_2433: ComD [K12294; EC 2.7.13.3]
* SPH_2432: response regulator [K12295]
* SPH_0642: hypothetical protein [K20341]
* SPH_0901: sensor protein CiaH [K14982; EC 2.7.13.3]
* SPH_0900: transcriptional regulatory protein CiaR [K14983]
* SPH_0474: oligopeptide binding protein [K15580]
* SPH_1641: oligopeptide binding lipoprotein [K15580]
* SPH_2009: AmiA protein [K15580]
* SPH_2008: oligopeptide transport system permease protein AmiC [K15581]
* SPH_2007: oligopeptide transport system permease protein AmiD [K15582]
* SPH_2006: oligopeptide transport ATP-binding protein OppD [K15583]
* SPH_2005: oligopeptide transport ATP-binding protein AmiF [K10823]
* SPH_0142: transcriptional regulator, XRE-family [K20342]
* SPH_2131: transcriptional activator [K20342]
* SPH_0014: competence-specific global transcription modulator [K12296]
* SPH_2163: competence-specific global transcription modulator [K12296]
* SPH_0634: double glycine cleavage site bacteriolysin superfamily [K20343]
* SPH_0636: transport/processing ATP-binding protein ComA [K20344]
* SPH_0635: BlpC ABC transporter [K20345]
* lacD (SPH_1308): tagatose 1,6-diphosphate aldolase [K01635; EC 4.1.2.40]
* SPH_2117: membrane protein OxaA 2 [K03217]
* SPH_2194: membrane protein OxaA 1 [K03217]
* secE (SPH_2165): preprotein translocase, SecE subunit [K03073]
* secG (SPH_1075): preprotein translocase, SecG subunit [K03075]
* SPH_0343: preprotein translocase, SecY subunit [K03076]
* SPH_1874: translocase, putative [K03076]
* yajC1 (SPH_0437): preprotein translocase, YajC subunit [K03210]
* yajC2 (SPH_2182): preprotein translocase, YajC subunit [K03210]
* secA (SPH_1806): preprotein translocase, SecA subunit [K03070; EC 7.4.2.8]
* SPH_1870: preprotein translocase subunit SecA [K03070; EC 7.4.2.8]
* SPH_1359: cell division protein FtsY [K03110]
* ffh (SPH_1428): signal recognition particle protein [K03106; EC 3.6.5.4]
* SPH_1208: transcriptional regulator
